Other types of O-glycan biosynthesis - Cutibacterium acnes 6609
KEGG pathway pcn00514
Organism: Cutibacterium acnes 6609 (Prokaryotes > Bacteria > Actinomycetota > Cutibacterium)
The steps and any description are KEGG's general ones. This genome's genes are matched to them by orthology.
Class: Metabolism > Glycan biosynthesis and metabolism

## Reactions
- Dolichyl phosphate D-mannose + [Protein]-L-serine <=> Dolichyl phosphate + G13027 (R07620, EC 2.4.1.109). Catalysed by dolichyl-phosphate-mannose-protein mannosyltransferase: TIB1ST10_02695.
